One subsystem of blankName (saracardoso/Metabolic_Models), a genome-scale metabolic model of Homo sapiens: 4034 reactions and 586 genes (part 5 of 22).

622. MAR05754
   asparagine [extracellular] + glutamine [cytosol] + Na+ [extracellular] → asparagine [cytosol] + glutamine [extracellular] + Na+ [cytosol]
   Genes: SLC7A6 or SLC1A5
   Evidence: PMID 14770309, 14770310
   MetaNetX MNXR96055 Closed in the default model.

623. MAR05537
   asparagine [cytosol] + phenylalanine [extracellular] → asparagine [extracellular] + phenylalanine [cytosol]
   Genes: SLC7A5 or ABCA1
   Evidence: PMID 14770309, 14770310
   MetaNetX MNXR96058 Closed in the default model.

624. MAR05755
   asparagine [extracellular] + Na+ [extracellular] + serine [cytosol] → asparagine [cytosol] + Na+ [cytosol] + serine [extracellular]
   Genes: SLC7A6 or SLC1A5
   Evidence: PMID 14770309, 14770310
   MetaNetX MNXR96061 Closed in the default model.

625. MAR05597
   asparagine [cytosol] + glycine [extracellular] + Na+ [extracellular] → asparagine [extracellular] + glycine [cytosol] + Na+ [cytosol]
   Genes: SLC7A6 or SLC7A5
   Evidence: PMID 14770309, 14770310
   MetaNetX MNXR105624 Closed in the default model.

626. MAR05756
   asparagine [extracellular] + methionine [cytosol] + Na+ [extracellular] → asparagine [cytosol] + methionine [extracellular] + Na+ [cytosol]
   Genes: SLC7A6
   Evidence: PMID 14770309, 14770310
   MetaNetX MNXR105760 Closed in the default model.

627. MAR05627
   asparagine [cytosol] + glutamine [extracellular] + Na+ [extracellular] → asparagine [extracellular] + glutamine [cytosol] + Na+ [cytosol]
   Genes: SLC7A6 or SLC1A5
   Evidence: PMID 14770309, 14770310
   MetaNetX MNXR100247 Closed in the default model.

628. MAR05757
   asparagine [extracellular] + Na+ [extracellular] + tryptophan [cytosol] → asparagine [cytosol] + Na+ [cytosol] + tryptophan [extracellular]
   Genes: SLC7A6
   Evidence: PMID 14770309, 14770310
   MetaNetX MNXR105761 Closed in the default model.

629. MAR05642
   asparagine [cytosol] + Na+ [extracellular] + serine [extracellular] → asparagine [extracellular] + Na+ [cytosol] + serine [cytosol]
   Genes: SLC7A6 or SLC1A5
   Evidence: PMID 14770309, 14770310
   MetaNetX MNXR104331 Closed in the default model.

630. MAR05758
   asparagine [extracellular] + Na+ [extracellular] + phenylalanine [cytosol] → asparagine [cytosol] + Na+ [cytosol] + phenylalanine [extracellular]
   Genes: SLC7A6
   Evidence: PMID 14770309, 14770310
   MetaNetX MNXR105762 Closed in the default model.

631. MAR05657
   asparagine [cytosol] + methionine [extracellular] + Na+ [extracellular] → asparagine [extracellular] + methionine [cytosol] + Na+ [cytosol]
   Genes: SLC7A6 or SLC7A5
   Evidence: PMID 14770309, 14770310
   MetaNetX MNXR105669 Closed in the default model.

632. MAR05759
   asparagine [extracellular] + Na+ [extracellular] + tyrosine [cytosol] → asparagine [cytosol] + Na+ [cytosol] + tyrosine [extracellular]
   Genes: SLC7A6
   Evidence: PMID 14770309, 14770310
   MetaNetX MNXR105763 Closed in the default model.

633. MAR05672
   asparagine [cytosol] + Na+ [extracellular] + tryptophan [extracellular] → asparagine [extracellular] + Na+ [cytosol] + tryptophan [cytosol]
   Genes: SLC7A6 or SLC7A5
   Evidence: PMID 14770309, 14770310
   MetaNetX MNXR105684 Closed in the default model.

634. MAR05760
   asparagine [extracellular] + cysteine [cytosol] + Na+ [extracellular] → asparagine [cytosol] + cysteine [extracellular] + Na+ [cytosol]
   Genes: SLC7A6 or SLC1A5
   Evidence: PMID 14770309, 14770310
   MetaNetX MNXR96054 Closed in the default model.

635. MAR05687
   asparagine [cytosol] + Na+ [extracellular] + phenylalanine [extracellular] → asparagine [extracellular] + Na+ [cytosol] + phenylalanine [cytosol]
   Genes: SLC7A6
   Evidence: PMID 14770309, 14770310
   MetaNetX MNXR105699 Closed in the default model.

636. MAR05761
   asparagine [extracellular] + leucine [cytosol] + Na+ [extracellular] → asparagine [cytosol] + leucine [extracellular] + Na+ [cytosol]
   Genes: SLC7A6
   Evidence: PMID 14770309, 14770310
   MetaNetX MNXR105764 Closed in the default model.

637. MAR05702
   asparagine [cytosol] + Na+ [extracellular] + tyrosine [extracellular] → asparagine [extracellular] + Na+ [cytosol] + tyrosine [cytosol]
   Genes: SLC7A6
   Evidence: PMID 14770309, 14770310
   MetaNetX MNXR105714 Closed in the default model.

638. MAR05762
   asparagine [extracellular] + Na+ [extracellular] + proline [cytosol] → asparagine [cytosol] + Na+ [cytosol] + proline [extracellular]
   Genes: SLC7A6
   Evidence: PMID 14770309, 14770310
   MetaNetX MNXR105765 Closed in the default model.

639. MAR05717
   asparagine [cytosol] + cysteine [extracellular] + Na+ [extracellular] → asparagine [extracellular] + cysteine [cytosol] + Na+ [cytosol]
   Genes: SLC7A6 or SLC1A5 or SLC1A4
   Evidence: PMID 14770309, 14770310
   MetaNetX MNXR96989 Closed in the default model.

640. MAR05763
   asparagine [extracellular] + Na+ [extracellular] + valine [cytosol] → asparagine [cytosol] + Na+ [cytosol] + valine [extracellular]
   Genes: SLC7A6
   Evidence: PMID 14770309, 14770310
   MetaNetX MNXR105766 Closed in the default model.

641. MAR05732
   asparagine [cytosol] + leucine [extracellular] + Na+ [extracellular] → asparagine [extracellular] + leucine [cytosol] + Na+ [cytosol]
   Genes: SLC7A6
   Evidence: PMID 14770309, 14770310
   MetaNetX MNXR105739 Closed in the default model.

642. MAR05764
   asparagine [extracellular] + Na+ [extracellular] + threonine [cytosol] → asparagine [cytosol] + Na+ [cytosol] + threonine [extracellular]
   Genes: SLC7A6 or SLC1A5
   Evidence: PMID 14770309, 14770310
   MetaNetX MNXR96062 Closed in the default model.

643. MAR05747
   asparagine [cytosol] + Na+ [extracellular] + proline [extracellular] → asparagine [extracellular] + Na+ [cytosol] + proline [cytosol]
   Genes: SLC7A6
   Evidence: PMID 14770309, 14770310
   MetaNetX MNXR105754 Closed in the default model.

644. MAR05765
   asparagine [extracellular] + homoserine [cytosol] + Na+ [extracellular] → asparagine [cytosol] + homoserine [extracellular] + Na+ [cytosol]
   Genes: SLC7A6
   Evidence: PMID 14770309, 14770310
   MetaNetX MNXR105767 Closed in the default model.

645. MAR05778
   asparagine [cytosol] + Na+ [extracellular] + valine [extracellular] → asparagine [extracellular] + Na+ [cytosol] + valine [cytosol]
   Genes: SLC7A6
   Evidence: PMID 14770309, 14770310
   MetaNetX MNXR105780 Closed in the default model.

646. MAR05766
   asparagine [extracellular] + isoleucine [cytosol] + Na+ [extracellular] → asparagine [cytosol] + isoleucine [extracellular] + Na+ [cytosol]
   Genes: SLC7A6
   Evidence: PMID 14770309, 14770310
   MetaNetX MNXR105768 Closed in the default model.

647. MAR05793
   asparagine [cytosol] + Na+ [extracellular] + threonine [extracellular] → asparagine [extracellular] + Na+ [cytosol] + threonine [cytosol]
   Genes: SLC7A6 or SLC1A5
   Evidence: PMID 14770309, 14770310
   MetaNetX MNXR104836 Closed in the default model.

648. MAR05882
   asparagine [extracellular] + lysine [cytosol] + Na+ [extracellular] → asparagine [cytosol] + lysine [extracellular] + Na+ [cytosol]
   Genes: SLC7A6
   Evidence: PMID 14770309, 14770310
   MetaNetX MNXR105878 Closed in the default model.

649. MAR05808
   asparagine [cytosol] + homoserine [extracellular] + Na+ [extracellular] → asparagine [extracellular] + homoserine [cytosol] + Na+ [cytosol]
   Genes: SLC7A6
   Evidence: PMID 14770309, 14770310
   MetaNetX MNXR105805 Closed in the default model.

650. MAR05884
   asparagine [extracellular] + Na+ [extracellular] + ornithine [cytosol] → asparagine [cytosol] + Na+ [cytosol] + ornithine [extracellular]
   Genes: SLC7A6
   Evidence: PMID 14770309, 14770310
   MetaNetX MNXR105880 Closed in the default model.

651. MAR05823
   asparagine [cytosol] + isoleucine [extracellular] + Na+ [extracellular] → asparagine [extracellular] + isoleucine [cytosol] + Na+ [cytosol]
   Genes: SLC7A6
   Evidence: PMID 14770309, 14770310
   MetaNetX MNXR105820 Closed in the default model.

652. MAR05885
   asparagine [extracellular] + histidine [cytosol] + Na+ [extracellular] → asparagine [cytosol] + histidine [extracellular] + Na+ [cytosol]
   Genes: SLC7A6
   Evidence: PMID 14770309, 14770310
   MetaNetX MNXR105881 Closed in the default model.

653. MAR05918
   asparagine [cytosol] + lysine [extracellular] → asparagine [extracellular] + lysine [cytosol]
   Genes: SLC7A9 and SLC7A6 and SLC3A1
   Evidence: PMID 14770309, 14770310
   MetaNetX MNXR105914 Closed in the default model.

654. MAR05886
   asparagine [extracellular] + citrulline [cytosol] + Na+ [extracellular] → asparagine [cytosol] + citrulline [extracellular] + Na+ [cytosol]
   Genes: SLC7A6
   Evidence: PMID 14770309, 14770310
   MetaNetX MNXR105882 Closed in the default model.

655. MAR05950
   asparagine [cytosol] + ornithine [extracellular] → asparagine [extracellular] + ornithine [cytosol]
   Genes: SLC7A9 and SLC7A6 and SLC3A1
   Evidence: PMID 14770309, 14770310
   MetaNetX MNXR105944 Closed in the default model.

656. MAR06382
   asparagine [extracellular] + H+ [cytosol] + Na+ [extracellular] → asparagine [cytosol] + H+ [extracellular] + Na+ [cytosol]
   Genes: SLC38A5 or SLC38A1 or SLC38A2 or SLC38A4 or SLC6A14
   Evidence: PMID 12845534
   MetaNetX MNXR96057 Closed in the default model.

657. MAR05966
   asparagine [cytosol] + histidine [extracellular] → asparagine [extracellular] + histidine [cytosol]
   Genes: SLC7A9 and SLC7A6 and SLC3A1
   Evidence: PMID 14770309, 14770310
   MetaNetX MNXR105960 Closed in the default model.

658. Transport of L-Asparagine by Atb0 Transporter
   asparagine [extracellular] + chloride [extracellular] + 2 Na+ [extracellular] → asparagine [cytosol] + chloride [cytosol] + 2 Na+ [cytosol]
   Genes: SLC6A14
   Evidence: PMID 18195088
   MetaNetX MNXR96053 Closed in the default model.

659. MAR05096
   asparagine [cytosol] → asparagine [mitochondria]
   Evidence: PMID 11452978
   MetaNetX MNXR96069 Closed in the default model.

660. Asparagine Transport by B0At3
   asparagine [extracellular] + chloride [extracellular] + Na+ [extracellular] → asparagine [cytosol] + chloride [cytosol] + Na+ [cytosol]
   Genes: CLTRN and SLC6A18 Closed in the default model.

661. MAR05830
   glycine [extracellular] + histidine [cytosol] + Na+ [extracellular] → glycine [cytosol] + histidine [extracellular] + Na+ [cytosol]
   Genes: SLC7A6
   Evidence: PMID 14770309, 14770310
   MetaNetX MNXR105827 Closed in the default model.

662. MAR05459
   glutamine [cytosol] + glycine [extracellular] ⇌ glutamine [extracellular] + glycine [cytosol]
   Genes: SLC7A5
   Evidence: PMID 14770309, 14770310
   MetaNetX MNXR105505

663. MAR05308
   glutamine [extracellular] + Na+ [extracellular] → glutamine [cytosol] + Na+ [cytosol]
   Genes: SLC6A15 or SLC1A5 or SLC38A1 or SLC38A2 or SLC38A4 or SLC6A19 or SLC6A14
   Evidence: PMID 12845534, 10823827, 11452978, 15632147
   MetaNetX MNXR100261 Closed in the default model.

664. MAR05078
   glutamine [cytosol] → glutamine [extracellular]
   Genes: (SLC7A8 and SLC3A2) or SLC7A2 or SLC7A5 or SLC36A1 or SLC7A1 or SLC43A1 or SLC7A7 or SLC7A3 or SLC43A2
   Evidence: PMID 12930836, 16288981, 911815, 10049700, 10574970, 11389679, 11557028, 11564694, 12824232, 14574404
   MetaNetX MNXR100259 Closed in the default model.

665. MAR05310
   glutamine [extracellular] + H+ [cytosol] + 2 Na+ [extracellular] → glutamine [cytosol] + H+ [extracellular] + 2 Na+ [cytosol]
   Genes: SLC38A5 or SLC38A3
   MetaNetX MNXR100263 Closed in the default model.

666. MAR05487
   glutamine [cytosol] + serine [extracellular] ⇌ glutamine [extracellular] + serine [cytosol]
   Genes: SLC7A5 or SLC7A10 or SLC3A2
   Evidence: PMID 14770309, 14770310
   MetaNetX MNXR104341

667. MAR05488
   glutamine [cytosol] + methionine [extracellular] ⇌ glutamine [extracellular] + methionine [cytosol]
   Genes: SLC7A5
   Evidence: PMID 14770309, 14770310
   MetaNetX MNXR105529

668. MAR05489
   glutamine [cytosol] + tryptophan [extracellular] ⇌ glutamine [extracellular] + tryptophan [cytosol]
   Genes: SLC7A5
   Evidence: PMID 14770309, 14770310
   MetaNetX MNXR105530

669. MAR05490
   glutamine [cytosol] + phenylalanine [extracellular] ⇌ glutamine [extracellular] + phenylalanine [cytosol]
   Genes: SLC7A5
   Evidence: PMID 14770309, 14770310
   MetaNetX MNXR105531

670. MAR05491
   glutamine [cytosol] + tyrosine [extracellular] ⇌ glutamine [extracellular] + tyrosine [cytosol]
   Genes: SLC7A5
   Evidence: PMID 14770309, 14770310
   MetaNetX MNXR105532

671. MAR05492
   cysteine [cytosol] + glutamine [extracellular] ⇌ cysteine [extracellular] + glutamine [cytosol]
   Genes: (SLC7A10 and SLC3A2) or (SLC7A5 and SLC3A2)
   Evidence: PMID 14770309, 14770310
   MetaNetX MNXR97000

672. MAR05084
   cysteine [extracellular] → cysteine [cytosol]
   Genes: (SLC7A8 and SLC3A2) or SLC7A2 or SLC7A5 or SLC36A1 or SLC7A10 or SLC7A1 or SLC43A1 or SLC7A7 or SLC7A3 or SLC43A2
   Evidence: PMID 12930836, 16288981, 911815, 10049700, 10574970, 11389679, 11557028, 11564694, 12824232, 14574404
   MetaNetX MNXR97029 Closed in the default model.

673. MAR05465
   cysteine [cytosol] + glycine [extracellular] ⇌ cysteine [extracellular] + glycine [cytosol]
   Genes: (SLC7A8 and SLC3A2) or SLC7A5
   Evidence: PMID 14770309, 14770310
   MetaNetX MNXR97001

674. MAR05504
   cysteine [cytosol] + serine [extracellular] ⇌ cysteine [extracellular] + serine [cytosol]
   Genes: SLC7A5
   Evidence: PMID 14770309, 14770310
   MetaNetX MNXR105543

675. MAR05515
   cysteine [cytosol] + methionine [extracellular] ⇌ cysteine [extracellular] + methionine [cytosol]
   Genes: SLC7A5
   Evidence: PMID 14770309, 14770310
   MetaNetX MNXR105554

676. MAR05525
   cysteine [cytosol] + tryptophan [extracellular] ⇌ cysteine [extracellular] + tryptophan [cytosol]
   Genes: SLC7A5
   Evidence: PMID 14770309, 14770310
   MetaNetX MNXR105563

677. MAR05542
   cysteine [cytosol] + tyrosine [extracellular] ⇌ cysteine [extracellular] + tyrosine [cytosol]
   Genes: SLC7A5
   Evidence: PMID 14770309, 14770310
   MetaNetX MNXR105573

678. MAR05550
   cysteine [extracellular] + leucine [cytosol] → cysteine [cytosol] + leucine [extracellular]
   Genes: SLC7A9 and SLC3A1
   Evidence: PMID 14770309, 14770310
   MetaNetX MNXR105581 Closed in the default model.

679. MAR05534
   cysteine [cytosol] + phenylalanine [extracellular] → cysteine [extracellular] + phenylalanine [cytosol]
   Genes: SLC7A5 or ABCA1
   Evidence: PMID 14770309, 14770310
   MetaNetX MNXR97006 Closed in the default model.

680. MAR05551
   cysteine [cytosol] + proline [extracellular] ⇌ cysteine [extracellular] + proline [cytosol]
   Genes: SLC7A5
   Evidence: PMID 14770309, 14770310
   MetaNetX MNXR105582

681. MAR05553
   cysteine [cytosol] + valine [extracellular] ⇌ cysteine [extracellular] + valine [cytosol]
   Genes: SLC7A5
   Evidence: PMID 14770309, 14770310
   MetaNetX MNXR105584

682. MAR05554
   cysteine [cytosol] + threonine [extracellular] ⇌ cysteine [extracellular] + threonine [cytosol]
   Genes: SLC7A5
   Evidence: PMID 14770309, 14770310
   MetaNetX MNXR105585

683. MAR05555
   cysteine [cytosol] + homoserine [extracellular] ⇌ cysteine [extracellular] + homoserine [cytosol]
   Genes: SLC7A5
   Evidence: PMID 14770309, 14770310
   MetaNetX MNXR105586

684. MAR05556
   cysteine [cytosol] + isoleucine [extracellular] ⇌ cysteine [extracellular] + isoleucine [cytosol]
   Genes: SLC7A5
   Evidence: PMID 14770309, 14770310
   MetaNetX MNXR105587

685. MAR05707
   cysteine [extracellular] + glycine [cytosol] + Na+ [extracellular] → cysteine [cytosol] + glycine [extracellular] + Na+ [cytosol]
   Genes: SLC7A6
   Evidence: PMID 14770309, 14770310
   MetaNetX MNXR105719 Closed in the default model.

686. MAR05594
   cysteine [cytosol] + glycine [extracellular] + Na+ [extracellular] → cysteine [extracellular] + glycine [cytosol] + Na+ [cytosol]
   Genes: SLC7A6 or SLC7A5
   Evidence: PMID 14770309, 14770310
   MetaNetX MNXR105621 Closed in the default model.

687. MAR05709
   cysteine [extracellular] + glutamine [cytosol] + Na+ [extracellular] → cysteine [cytosol] + glutamine [extracellular] + Na+ [cytosol]
   Genes: SLC7A6 or SLC1A5 or SLC1A4
   Evidence: PMID 14770309, 14770310
   MetaNetX MNXR96998 Closed in the default model.

688. MAR05624
   cysteine [cytosol] + glutamine [extracellular] + Na+ [extracellular] → cysteine [extracellular] + glutamine [cytosol] + Na+ [cytosol]
   Genes: SLC7A6 or SLC1A5
   Evidence: PMID 14770309, 14770310
   MetaNetX MNXR100249 Closed in the default model.

689. MAR05710
   cysteine [extracellular] + Na+ [extracellular] + serine [cytosol] → cysteine [cytosol] + Na+ [cytosol] + serine [extracellular]
   Genes: SLC7A6 or SLC1A5 or SLC1A4
   Evidence: PMID 14770309, 14770310
   MetaNetX MNXR97009 Closed in the default model.

690. MAR05639
   cysteine [cytosol] + Na+ [extracellular] + serine [extracellular] → cysteine [extracellular] + Na+ [cytosol] + serine [cytosol]
   Genes: SLC7A6 or SLC1A5 or SLC1A4
   Evidence: PMID 14770309, 14770310
   MetaNetX MNXR104334 Closed in the default model.

691. MAR05711
   cysteine [extracellular] + methionine [cytosol] + Na+ [extracellular] → cysteine [cytosol] + methionine [extracellular] + Na+ [cytosol]
   Genes: SLC7A6
   Evidence: PMID 14770309, 14770310
   MetaNetX MNXR105720 Closed in the default model.

692. MAR05654
   cysteine [cytosol] + methionine [extracellular] + Na+ [extracellular] → cysteine [extracellular] + methionine [cytosol] + Na+ [cytosol]
   Genes: SLC7A6 or SLC7A5
   Evidence: PMID 14770309, 14770310
   MetaNetX MNXR105666 Closed in the default model.

693. MAR05712
   cysteine [extracellular] + Na+ [extracellular] + tryptophan [cytosol] → cysteine [cytosol] + Na+ [cytosol] + tryptophan [extracellular]
   Genes: SLC7A6
   Evidence: PMID 14770309, 14770310
   MetaNetX MNXR105721 Closed in the default model.

694. MAR05669
   cysteine [cytosol] + Na+ [extracellular] + tryptophan [extracellular] → cysteine [extracellular] + Na+ [cytosol] + tryptophan [cytosol]
   Genes: SLC7A6 or SLC7A5
   Evidence: PMID 14770309, 14770310
   MetaNetX MNXR105681 Closed in the default model.

695. MAR05713
   cysteine [extracellular] + Na+ [extracellular] + phenylalanine [cytosol] → cysteine [cytosol] + Na+ [cytosol] + phenylalanine [extracellular]
   Genes: SLC7A6
   Evidence: PMID 14770309, 14770310
   MetaNetX MNXR105722 Closed in the default model.

696. MAR05684
   cysteine [cytosol] + Na+ [extracellular] + phenylalanine [extracellular] → cysteine [extracellular] + Na+ [cytosol] + phenylalanine [cytosol]
   Genes: SLC7A6
   Evidence: PMID 14770309, 14770310
   MetaNetX MNXR105696 Closed in the default model.

697. MAR05714
   cysteine [extracellular] + Na+ [extracellular] + tyrosine [cytosol] → cysteine [cytosol] + Na+ [cytosol] + tyrosine [extracellular]
   Genes: SLC7A6
   Evidence: PMID 14770309, 14770310
   MetaNetX MNXR105723 Closed in the default model.

698. MAR05699
   cysteine [cytosol] + Na+ [extracellular] + tyrosine [extracellular] → cysteine [extracellular] + Na+ [cytosol] + tyrosine [cytosol]
   Genes: SLC7A6
   Evidence: PMID 14770309, 14770310
   MetaNetX MNXR105711 Closed in the default model.

699. MAR05715
   cysteine [extracellular] + leucine [cytosol] + Na+ [extracellular] → cysteine [cytosol] + leucine [extracellular] + Na+ [cytosol]
   Genes: SLC7A6
   Evidence: PMID 14770309, 14770310
   MetaNetX MNXR105724 Closed in the default model.

700. MAR05730
   cysteine [cytosol] + leucine [extracellular] + Na+ [extracellular] → cysteine [extracellular] + leucine [cytosol] + Na+ [cytosol]
   Genes: SLC7A6
   Evidence: PMID 14770309, 14770310
   MetaNetX MNXR105737 Closed in the default model.

701. MAR05716
   cysteine [extracellular] + Na+ [extracellular] + proline [cytosol] → cysteine [cytosol] + Na+ [cytosol] + proline [extracellular]
   Genes: SLC7A6
   Evidence: PMID 14770309, 14770310
   MetaNetX MNXR105725 Closed in the default model.

702. MAR05745
   cysteine [cytosol] + Na+ [extracellular] + proline [extracellular] → cysteine [extracellular] + Na+ [cytosol] + proline [cytosol]
   Genes: SLC7A6
   Evidence: PMID 14770309, 14770310
   MetaNetX MNXR105752 Closed in the default model.

703. MAR05718
   cysteine [extracellular] + Na+ [extracellular] + valine [cytosol] → cysteine [cytosol] + Na+ [cytosol] + valine [extracellular]
   Genes: SLC7A6
   Evidence: PMID 14770309, 14770310
   MetaNetX MNXR105726 Closed in the default model.

704. MAR05775
   cysteine [cytosol] + Na+ [extracellular] + valine [extracellular] → cysteine [extracellular] + Na+ [cytosol] + valine [cytosol]
   Genes: SLC7A6
   Evidence: PMID 14770309, 14770310
   MetaNetX MNXR105777 Closed in the default model.

705. MAR05719
   cysteine [extracellular] + Na+ [extracellular] + threonine [cytosol] → cysteine [cytosol] + Na+ [cytosol] + threonine [extracellular]
   Genes: SLC7A6 or SLC1A5 or SLC1A4 or SLC7A11
   Evidence: PMID 14770309, 14770310
   MetaNetX MNXR97015 Closed in the default model.

706. MAR05790
   cysteine [cytosol] + Na+ [extracellular] + threonine [extracellular] → cysteine [extracellular] + Na+ [cytosol] + threonine [cytosol]
   Genes: SLC7A6 or SLC1A5 or SLC1A4
   Evidence: PMID 14770309, 14770310
   MetaNetX MNXR104838 Closed in the default model.

707. MAR05720
   cysteine [extracellular] + homoserine [cytosol] + Na+ [extracellular] → cysteine [cytosol] + homoserine [extracellular] + Na+ [cytosol]
   Genes: SLC7A6
   Evidence: PMID 14770309, 14770310
   MetaNetX MNXR105727 Closed in the default model.

708. MAR05805
   cysteine [cytosol] + homoserine [extracellular] + Na+ [extracellular] → cysteine [extracellular] + homoserine [cytosol] + Na+ [cytosol]
   Genes: SLC7A6
   Evidence: PMID 14770309, 14770310
   MetaNetX MNXR105802 Closed in the default model.

709. MAR05721
   cysteine [extracellular] + isoleucine [cytosol] + Na+ [extracellular] → cysteine [cytosol] + isoleucine [extracellular] + Na+ [cytosol]
   Genes: SLC7A6
   Evidence: PMID 14770309, 14770310
   MetaNetX MNXR105728 Closed in the default model.

710. MAR05820
   cysteine [cytosol] + isoleucine [extracellular] + Na+ [extracellular] → cysteine [extracellular] + isoleucine [cytosol] + Na+ [cytosol]
   Genes: SLC7A6
   Evidence: PMID 14770309, 14770310
   MetaNetX MNXR105817 Closed in the default model.

711. MAR05867
   cysteine [extracellular] + lysine [cytosol] + Na+ [extracellular] → cysteine [cytosol] + lysine [extracellular] + Na+ [cytosol]
   Genes: SLC7A6
   Evidence: PMID 14770309, 14770310
   MetaNetX MNXR105863 Closed in the default model.

712. MAR05915
   cysteine [cytosol] + lysine [extracellular] → cysteine [extracellular] + lysine [cytosol]
   Genes: SLC7A9 and SLC7A6 and SLC3A1
   Evidence: PMID 14770309, 14770310
   MetaNetX MNXR105911 Closed in the default model.

713. MAR05869
   cysteine [extracellular] + Na+ [extracellular] + ornithine [cytosol] → cysteine [cytosol] + Na+ [cytosol] + ornithine [extracellular]
   Genes: SLC7A6
   Evidence: PMID 14770309, 14770310
   MetaNetX MNXR105865 Closed in the default model.

714. MAR05947
   cysteine [cytosol] + ornithine [extracellular] → cysteine [extracellular] + ornithine [cytosol]
   Genes: SLC7A9 and SLC7A6 and SLC3A1
   Evidence: PMID 14770309, 14770310
   MetaNetX MNXR105942 Closed in the default model.

715. MAR05870
   cysteine [extracellular] + histidine [cytosol] + Na+ [extracellular] → cysteine [cytosol] + histidine [extracellular] + Na+ [cytosol]
   Genes: SLC7A6
   Evidence: PMID 14770309, 14770310
   MetaNetX MNXR105866 Closed in the default model.

716. MAR05963
   cysteine [cytosol] + histidine [extracellular] → cysteine [extracellular] + histidine [cytosol]
   Genes: SLC7A9 and SLC7A6 and SLC3A1
   Evidence: PMID 14770309, 14770310
   MetaNetX MNXR105957 Closed in the default model.

717. MAR06377
   cysteine [extracellular] + Na+ [extracellular] → cysteine [cytosol] + Na+ [cytosol]
   Genes: SLC6A15 or SLC1A5 or SLC1A4 or SLC38A4 or SLC6A19 or SLC6A14
   Evidence: PMID 12845534, 10823827, 11452978, 15632147
   MetaNetX MNXR97028 Closed in the default model.

718. MAR05121
   cysteine [cytosol] → cysteine [mitochondria]
   Evidence: PMID 911815, 12930836, 16288981
   MetaNetX MNXR97029

719. MAR09599
   chloride [extracellular] + cysteine [extracellular] + 2 Na+ [extracellular] → chloride [cytosol] + cysteine [cytosol] + 2 Na+ [cytosol]
   Genes: SLC6A9 or SLC6A14 Closed in the default model.

720. Transport of L-Cysteine with Symport of Sodium And Antiport of Proton by Snat5 Transporter
   cysteine [extracellular] + H+ [cytosol] + Na+ [extracellular] → cysteine [cytosol] + H+ [extracellular] + Na+ [cytosol]
   Genes: SLC38A5
   Evidence: PMID 12845534, 4652039, 18195088
   MetaNetX MNXR97010 Closed in the default model.

721. Cysteine Transport by B0At3
   chloride [extracellular] + cysteine [extracellular] + Na+ [extracellular] → chloride [cytosol] + cysteine [cytosol] + Na+ [cytosol]
   Genes: CLTRN and SLC6A18 Closed in the default model.

722. MAR05840
   glutamine [extracellular] + histidine [cytosol] + Na+ [extracellular] → glutamine [cytosol] + histidine [extracellular] + Na+ [cytosol]
   Genes: SLC7A6
   Evidence: PMID 14770309, 14770310
   MetaNetX MNXR105837 Closed in the default model.

723. MAR05493
   glutamine [cytosol] + leucine [extracellular] ⇌ glutamine [extracellular] + leucine [cytosol]
   Genes: SLC7A5
   Evidence: PMID 14770309, 14770310
   MetaNetX MNXR105533

724. MAR05494
   glutamine [cytosol] + proline [extracellular] ⇌ glutamine [extracellular] + proline [cytosol]
   Genes: SLC7A5
   Evidence: PMID 14770309, 14770310
   MetaNetX MNXR105534

725. MAR05496
   glutamine [cytosol] + valine [extracellular] ⇌ glutamine [extracellular] + valine [cytosol]
   Genes: SLC7A5
   Evidence: PMID 14770309, 14770310
   MetaNetX MNXR105536

726. MAR05497
   glutamine [cytosol] + threonine [extracellular] ⇌ glutamine [extracellular] + threonine [cytosol]
   Genes: SLC7A5 or SLC7A10 or SLC3A2
   Evidence: PMID 14770309, 14770310
   MetaNetX MNXR104840

727. MAR05498
   glutamine [cytosol] + homoserine [extracellular] ⇌ glutamine [extracellular] + homoserine [cytosol]
   Genes: SLC7A5
   Evidence: PMID 14770309, 14770310
   MetaNetX MNXR105537

728. MAR05499
   glutamine [cytosol] + isoleucine [extracellular] ⇌ glutamine [extracellular] + isoleucine [cytosol]
   Genes: SLC7A5
   Evidence: PMID 14770309, 14770310
   MetaNetX MNXR105538

729. MAR05617
   glutamine [extracellular] + glycine [cytosol] + Na+ [extracellular] → glutamine [cytosol] + glycine [extracellular] + Na+ [cytosol]
   Genes: SLC7A6 or SLC7A5
   Evidence: PMID 14770309, 14770310
   MetaNetX MNXR105639 Closed in the default model.

730. MAR05588
   glutamine [cytosol] + glycine [extracellular] + Na+ [extracellular] → glutamine [extracellular] + glycine [cytosol] + Na+ [cytosol]
   Genes: SLC7A6 or SLC7A5
   Evidence: PMID 14770309, 14770310
   MetaNetX MNXR105615 Closed in the default model.

731. MAR05619
   glutamine [extracellular] + Na+ [extracellular] + serine [cytosol] → glutamine [cytosol] + Na+ [cytosol] + serine [extracellular]
   Genes: SLC7A6 or SLC1A5
   Evidence: PMID 14770309, 14770310
   MetaNetX MNXR100251 Closed in the default model.

732. MAR05634
   glutamine [cytosol] + Na+ [extracellular] + serine [extracellular] → glutamine [extracellular] + Na+ [cytosol] + serine [cytosol]
   Genes: SLC7A6 or SLC1A5
   Evidence: PMID 14770309, 14770310
   MetaNetX MNXR104340 Closed in the default model.

733. MAR05620
   glutamine [extracellular] + methionine [cytosol] + Na+ [extracellular] → glutamine [cytosol] + methionine [extracellular] + Na+ [cytosol]
   Genes: SLC7A6 or SLC7A5
   Evidence: PMID 14770309, 14770310
   MetaNetX MNXR105640 Closed in the default model.

734. MAR05649
   glutamine [cytosol] + methionine [extracellular] + Na+ [extracellular] → glutamine [extracellular] + methionine [cytosol] + Na+ [cytosol]
   Genes: SLC7A6 or SLC7A5
   Evidence: PMID 14770309, 14770310
   MetaNetX MNXR105661 Closed in the default model.

735. MAR05621
   glutamine [extracellular] + Na+ [extracellular] + tryptophan [cytosol] → glutamine [cytosol] + Na+ [cytosol] + tryptophan [extracellular]
   Genes: SLC7A6 or SLC7A5
   Evidence: PMID 14770309, 14770310
   MetaNetX MNXR105641 Closed in the default model.

736. MAR05664
   glutamine [cytosol] + Na+ [extracellular] + tryptophan [extracellular] → glutamine [extracellular] + Na+ [cytosol] + tryptophan [cytosol]
   Genes: SLC7A6 or SLC7A5
   Evidence: PMID 14770309, 14770310
   MetaNetX MNXR105676 Closed in the default model.

737. MAR05622
   glutamine [extracellular] + Na+ [extracellular] + phenylalanine [cytosol] → glutamine [cytosol] + Na+ [cytosol] + phenylalanine [extracellular]
   Genes: SLC7A6 or SLC7A5
   Evidence: PMID 14770309, 14770310
   MetaNetX MNXR105642 Closed in the default model.

738. MAR05679
   glutamine [cytosol] + Na+ [extracellular] + phenylalanine [extracellular] → glutamine [extracellular] + Na+ [cytosol] + phenylalanine [cytosol]
   Genes: SLC7A6
   Evidence: PMID 14770309, 14770310
   MetaNetX MNXR105691 Closed in the default model.

739. MAR05623
   glutamine [extracellular] + Na+ [extracellular] + tyrosine [cytosol] → glutamine [cytosol] + Na+ [cytosol] + tyrosine [extracellular]
   Genes: SLC7A6 or SLC7A5
   Evidence: PMID 14770309, 14770310
   MetaNetX MNXR105643 Closed in the default model.

740. MAR05694
   glutamine [cytosol] + Na+ [extracellular] + tyrosine [extracellular] → glutamine [extracellular] + Na+ [cytosol] + tyrosine [cytosol]
   Genes: SLC7A6
   Evidence: PMID 14770309, 14770310
   MetaNetX MNXR105706 Closed in the default model.

741. MAR05625
   glutamine [extracellular] + leucine [cytosol] + Na+ [extracellular] → glutamine [cytosol] + leucine [extracellular] + Na+ [cytosol]
   Genes: SLC7A6 or SLC7A5
   Evidence: PMID 14770309, 14770310
   MetaNetX MNXR105644 Closed in the default model.

742. MAR05724
   glutamine [cytosol] + leucine [extracellular] + Na+ [extracellular] → glutamine [extracellular] + leucine [cytosol] + Na+ [cytosol]
   Genes: SLC7A6
   Evidence: PMID 14770309, 14770310
   MetaNetX MNXR105731 Closed in the default model.

743. MAR05626
   glutamine [extracellular] + Na+ [extracellular] + proline [cytosol] → glutamine [cytosol] + Na+ [cytosol] + proline [extracellular]
   Genes: SLC7A6 or SLC7A5
   Evidence: PMID 14770309, 14770310
   MetaNetX MNXR105645 Closed in the default model.

744. MAR05739
   glutamine [cytosol] + Na+ [extracellular] + proline [extracellular] → glutamine [extracellular] + Na+ [cytosol] + proline [cytosol]
   Genes: SLC7A6
   Evidence: PMID 14770309, 14770310
   MetaNetX MNXR105746 Closed in the default model.

745. MAR05628
   glutamine [extracellular] + Na+ [extracellular] + valine [cytosol] → glutamine [cytosol] + Na+ [cytosol] + valine [extracellular]
   Genes: SLC7A6 or SLC7A5
   Evidence: PMID 14770309, 14770310
   MetaNetX MNXR105646 Closed in the default model.

746. MAR05769
   glutamine [cytosol] + Na+ [extracellular] + valine [extracellular] → glutamine [extracellular] + Na+ [cytosol] + valine [cytosol]
   Genes: SLC7A6
   Evidence: PMID 14770309, 14770310
   MetaNetX MNXR105771 Closed in the default model.

747. MAR05629
   glutamine [extracellular] + Na+ [extracellular] + threonine [cytosol] → glutamine [cytosol] + Na+ [cytosol] + threonine [extracellular]
   Genes: SLC7A6 or SLC1A5
   Evidence: PMID 14770309, 14770310
   MetaNetX MNXR100255 Closed in the default model.

748. MAR05784
   glutamine [cytosol] + Na+ [extracellular] + threonine [extracellular] → glutamine [extracellular] + Na+ [cytosol] + threonine [cytosol]
   Genes: SLC7A6 or SLC1A5
   Evidence: PMID 14770309, 14770310
   MetaNetX MNXR104839 Closed in the default model.

749. MAR05630
   glutamine [extracellular] + homoserine [cytosol] + Na+ [extracellular] → glutamine [cytosol] + homoserine [extracellular] + Na+ [cytosol]
   Genes: SLC7A6 or SLC7A5
   Evidence: PMID 14770309, 14770310
   MetaNetX MNXR105647 Closed in the default model.

750. MAR05799
   glutamine [cytosol] + homoserine [extracellular] + Na+ [extracellular] → glutamine [extracellular] + homoserine [cytosol] + Na+ [cytosol]
   Genes: SLC7A6
   Evidence: PMID 14770309, 14770310
   MetaNetX MNXR105796 Closed in the default model.

751. MAR05631
   glutamine [extracellular] + isoleucine [cytosol] + Na+ [extracellular] → glutamine [cytosol] + isoleucine [extracellular] + Na+ [cytosol]
   Genes: SLC7A6 or SLC7A5
   Evidence: PMID 14770309, 14770310
   MetaNetX MNXR105648 Closed in the default model.

752. MAR05814
   glutamine [cytosol] + isoleucine [extracellular] + Na+ [extracellular] → glutamine [extracellular] + isoleucine [cytosol] + Na+ [cytosol]
   Genes: SLC7A6
   Evidence: PMID 14770309, 14770310
   MetaNetX MNXR105811 Closed in the default model.

753. MAR05837
   glutamine [extracellular] + lysine [cytosol] + Na+ [extracellular] → glutamine [cytosol] + lysine [extracellular] + Na+ [cytosol]
   Genes: SLC7A6
   Evidence: PMID 14770309, 14770310
   MetaNetX MNXR105834 Closed in the default model.

754. MAR05909
   glutamine [cytosol] + lysine [extracellular] → glutamine [extracellular] + lysine [cytosol]
   Genes: SLC7A9 and SLC7A6 and SLC3A1
   Evidence: PMID 14770309, 14770310
   MetaNetX MNXR105905 Closed in the default model.

755. MAR05839
   glutamine [extracellular] + Na+ [extracellular] + ornithine [cytosol] → glutamine [cytosol] + Na+ [cytosol] + ornithine [extracellular]
   Genes: SLC7A6
   Evidence: PMID 14770309, 14770310
   MetaNetX MNXR105836 Closed in the default model.

756. MAR05941
   glutamine [cytosol] + ornithine [extracellular] → glutamine [extracellular] + ornithine [cytosol]
   Genes: SLC7A9 and SLC7A6 and SLC3A1
   Evidence: PMID 14770309, 14770310
   MetaNetX MNXR105936 Closed in the default model.

757. MAR06380
   glutamine [extracellular] + H+ [cytosol] + Na+ [extracellular] → glutamine [cytosol] + H+ [extracellular] + Na+ [cytosol]
   Genes: SLC38A5 or SLC38A1 or SLC38A2 or SLC38A4 or SLC6A14
   Evidence: PMID 12845534
   MetaNetX MNXR100261 Closed in the default model.

758. MAR05957
   glutamine [cytosol] + histidine [extracellular] → glutamine [extracellular] + histidine [cytosol]
   Genes: SLC7A9 and SLC7A6 and SLC3A1
   Evidence: PMID 14770309, 14770310
   MetaNetX MNXR105951 Closed in the default model.

759. MAR07643
   D-alanine [cytosol] + glutamine [extracellular] ⇌ D-alanine [extracellular] + glutamine [cytosol]
   Genes: SLC7A10 and SLC3A2
   MetaNetX MNXR95685

760. MAR07645
   D-alanine [extracellular] + H+ [extracellular] → D-alanine [cytosol] + H+ [cytosol]
   Genes: SLC36A1
   Rhea 28905, 28903; MetaNetX MNXR97135 Closed in the default model.

761. MAR07644
   D-alanine [cytosol] + glycine [extracellular] → D-alanine [extracellular] + glycine [cytosol]
   Genes: SLC7A10 and SLC3A2
   MetaNetX MNXR95686 Closed in the default model.

762. MAR09190
   D-alanine [extracellular] → D-alanine [cytosol]
   Genes: SLC7A10 and SLC3A2 Closed in the default model.

763. MAR07646
   D-alanine [cytosol] → D-alanine [peroxisome]
   Genes: SLC36A1
   MetaNetX MNXR95702 Closed in the default model.

764. MAR05460
   glycine [cytosol] + serine [extracellular] ⇌ glycine [extracellular] + serine [cytosol]
   Genes: SLC7A5 or SLC7A10 or SLC3A2
   Evidence: PMID 14770309, 14770310
   MetaNetX MNXR104342

765. MAR05076
   glycine [extracellular] → glycine [cytosol]
   Genes: (SLC7A8 and SLC3A2) or SLC7A2 or SLC7A5 or SLC36A1 or SLC7A10 or SLC7A1 or SLC43A1 or SLC7A7 or SLC6A18 or SLC7A3 or SLC43A2
   Evidence: PMID 12930836, 16288981, 911815, 10049700, 10574970, 11389679, 11557028, 11564694, 12824232, 14574404
   MetaNetX MNXR100368 Closed in the default model.

766. MAR05461
   glycine [cytosol] + methionine [extracellular] ⇌ glycine [extracellular] + methionine [cytosol]
   Genes: SLC7A5
   Evidence: PMID 14770309, 14770310
   MetaNetX MNXR105506

767. MAR05320
   glycine [extracellular] + Na+ [extracellular] → glycine [cytosol] + Na+ [cytosol]
   Genes: SLC38A1 or SLC38A2 or SLC38A4 or SLC6A19 or SLC6A14
   Evidence: PMID 12845534, 10823827, 11452978, 15632147
   MetaNetX MNXR100351 Closed in the default model.

768. MAR05462
   glycine [cytosol] + tryptophan [extracellular] ⇌ glycine [extracellular] + tryptophan [cytosol]
   Genes: SLC7A5
   Evidence: PMID 14770309, 14770310
   MetaNetX MNXR105507

769. MAR05463
   glycine [cytosol] + phenylalanine [extracellular] ⇌ glycine [extracellular] + phenylalanine [cytosol]
   Genes: SLC7A5
   Evidence: PMID 14770309, 14770310
   MetaNetX MNXR105508

770. MAR05464
   glycine [cytosol] + tyrosine [extracellular] ⇌ glycine [extracellular] + tyrosine [cytosol]
   Genes: SLC7A5
   Evidence: PMID 14770309, 14770310
   MetaNetX MNXR105509

771. MAR05466
   glycine [cytosol] + leucine [extracellular] ⇌ glycine [extracellular] + leucine [cytosol]
   Genes: SLC7A5
   Evidence: PMID 14770309, 14770310
   MetaNetX MNXR105510

772. MAR05467
   glycine [cytosol] + proline [extracellular] ⇌ glycine [extracellular] + proline [cytosol]
   Genes: SLC7A5
   Evidence: PMID 14770309, 14770310
   MetaNetX MNXR105511

773. MAR05469
   glycine [cytosol] + valine [extracellular] ⇌ glycine [extracellular] + valine [cytosol]
   Genes: SLC7A5
   Evidence: PMID 14770309, 14770310
   MetaNetX MNXR105513

774. MAR05470
   glycine [cytosol] + threonine [extracellular] ⇌ glycine [extracellular] + threonine [cytosol]
   Genes: SLC7A5 or SLC7A10 or SLC3A2
   Evidence: PMID 14770309, 14770310
   MetaNetX MNXR104841

775. MAR05471
   glycine [cytosol] + homoserine [extracellular] ⇌ glycine [extracellular] + homoserine [cytosol]
   Genes: SLC7A5
   Evidence: PMID 14770309, 14770310
   MetaNetX MNXR105514

776. MAR05472
   glycine [cytosol] + isoleucine [extracellular] ⇌ glycine [extracellular] + isoleucine [cytosol]
   Genes: SLC7A5
   Evidence: PMID 14770309, 14770310
   MetaNetX MNXR105515

777. MAR05589
   glycine [extracellular] + Na+ [extracellular] + serine [cytosol] → glycine [cytosol] + Na+ [cytosol] + serine [extracellular]
   Genes: SLC7A6 or SLC7A5
   Evidence: PMID 14770309, 14770310
   MetaNetX MNXR105616 Closed in the default model.

Subsystem: Transport reactions